Cardiolipin Biosynthesis CL(8:0/i-14:0/19:0/20:0) (SMP0386631)

Organism: Homo sapiens
Category: Metabolite Pathway / Metabolic

Summary:
Cardiolipin (CL) is an important component of the inner mitochondrial membrane where it constitutes about 20% of the total lipid composition. It is essential for the optimal function of numerous enzymes that are involved in mitochondrial energy metabolism (Wikipedia). Cardiolipin biosynthesis occurs mainly in the mitochondria, but there also exists an alternative synthesis route for CDP-diacylglycerol that takes place in the endoplasmic reticulum. This second route may supplement this pathway. All membrane-localized enzymes are coloured dark green in the image. First, dihydroxyacetone phosphate (or glycerone phosphate) from glycolysis is used by the cytosolic enzyme glycerol-3-phosphate dehydrogenase [NAD(+)] to synthesize sn-glycerol 3-phosphate. Second, the mitochondrial outer membrane enzyme glycerol-3-phosphate acyltransferase esterifies an acyl-group to the sn-1 position of sn-glycerol 3-phosphate to form 1-acyl-sn-glycerol 3-phosphate (lysophosphatidic acid or LPA). Third, the enzyme 1-acyl-sn-glycerol-3-phosphate acyltransferase converts LPA into phosphatidic acid (PA or 1,2-diacyl-sn-glycerol 3-phosphate) by esterifying an acyl-group to the sn-2 position of the glycerol backbone. PA is then transferred to the inner mitochondrial membrane to continue cardiolipin synthesis. Fourth, magnesium-dependent phosphatidate cytidylyltransferase catalyzes the conversion of PA into CDP-diacylglycerol. Fifth, CDP-diacylglycerol--glycerol-3-phosphate 3-phosphatidyltransferase synthesizes phosphatidylglycerophosphate (PGP). Sixth, phosphatidylglycerophosphatase and protein-tyrosine phosphatase dephosphorylates PGP to form phosphatidylglycerol (PG). Last, cardiolipin synthase catalyzes the synthesis of cardiolipin by transferring a phosphatidyl group from a second CDP-diacylglycerol to PG. It requires a divalent metal cation cofactor.

References:
PMID 16678169, PMID 21173190, PMID 22409430, PMID 16460752, PMID 24549054, PMID 7772607, PMID 14702039, PMID 17974005